CLasIshi_M15 (cristalzucsd/Liberibacter): Steroid biosynthesis
Organism: an organism or community that the file does not name
10 reactions and 4 genes.

1. 1-deoxy-D-xylulose 5-phosphate synthase (DXPS), EC 2.2.1.7
   H+ + Pyruvate + Glyceraldehyde 3-phosphate => CO2 + 1-deoxy-D-xylulose 5-phosphate  (unknownCompartment1)
   Genes: VBICanLib130745_0571

2. 1-deoxy-D-xylulose reductoisomerase (DXPRIi), EC 1.1.1.267
   NADPH + H+ + 1-deoxy-D-xylulose 5-phosphate => NADP+ + 2-C-methyl-D-erythritol 4-phosphate  (unknownCompartment1)

3. 2-C-methyl-D-erythritol 4-phosphate cytidylyltransferase (MEPCT), EC 2.7.7.60
   H+ + CTP + 2-C-methyl-D-erythritol 4-phosphate => Diphosphate + 4-(cytidine 5'-diphospho)-2-C-methyl-D-erythritol  (unknownCompartment1)

4. 4-(cytidine 5'-diphospho)-2-C-methyl-D-erythritol kinase (CDPMEK), EC 2.7.1.148
   ATP + 4-(cytidine 5'-diphospho)-2-C-methyl-D-erythritol => H+ + ADP + 2-phospho-4-(cytidine 5'-diphospho)-2-C-methyl-D-erythritol  (unknownCompartment1)

5. 2-C-methyl-D-erythritol 2,4-cyclodiphosphate synthase (MECDPS), EC 4.6.1.12
   2-phospho-4-(cytidine 5'-diphospho)-2-C-methyl-D-erythritol => CMP + 2-C-methyl-D-erythritol 2,4-cyclodiphosphate  (unknownCompartment1)

6. 2C-methyl-D-erythritol 2,4 cyclodiphosphate dehydratase (MECDPDH)
   H+ + 2-C-methyl-D-erythritol 2,4-cyclodiphosphate => H2O + 1-hydroxy-2-methyl-2-(E)-butenyl 4-diphosphate  (unknownCompartment1)

7. 1-hydroxy-2-methyl-2-(E)-butenyl 4-diphosphate reductase (ipdp) (IPDPS), EC 1.17.1.2
   H+ + NADH + 1-hydroxy-2-methyl-2-(E)-butenyl 4-diphosphate => H2O + NAD+ + Isopentenyl diphosphate  (unknownCompartment1)
   Genes: VBICanLib130745_0979

8. Dimethylallyltranstransferase (DMATT), EC 2.5.1.1
   Isopentenyl diphosphate + Dimethylallyl diphosphate => Diphosphate + Geranyl diphosphate  (unknownCompartment1)
   Genes: VBICanLib130745_1062 or VBICanLib130745_0490

9. Geranyltranstransferase (GRTT), EC 2.5.1.10
   Isopentenyl diphosphate + Geranyl diphosphate => Diphosphate + Farnesyl diphosphate  (unknownCompartment1)
   Genes: VBICanLib130745_1062 or VBICanLib130745_0490

10. Isopentenyl-diphosphate D-isomerase (IPDDI), EC 5.3.3.2
   Isopentenyl diphosphate <=> Dimethylallyl diphosphate  (unknownCompartment1)

Genes: VBICanLib130745_1062, VBICanLib130745_0490, VBICanLib130745_0571, VBICanLib130745_0979